One subsystem of KBase model GCF_000012145.1, a genome-scale metabolic model of Rickettsia felis Marseille-URRWFXCal2: 9 reactions.
The model file names no subsystems; reactions are grouped by the subsystem or pathway that their identifiers have in BiGG, VMH, KEGG or MetaCyc, so a group may be only a fragment of its pathway.

- ATP + PRPP -> PPi + H+ + Phosphoribosyl-ATP in the cytosol. 1-(5-phospho-D-ribosyl)-ATP:diphosphate phospho-alpha-D-ribosyl-transferase (EC 2.4.2.17), no gene assigned.
- H2O + Phosphoribosyl-ATP -> PPi + 2 H+ + Phosphoribosyl-AMP in the cytosol. Phosphoribosyl-ATP pyrophosphohydrolase (EC 3.6.1.31), no gene assigned.
- H2O + Phosphoribosyl-AMP -> phosphoribosylformiminoaicar-phosphate in the cytosol. 1-(5-phospho-D-ribosyl)-AMP 1,6-hydrolase (EC 3.5.4.19), no gene assigned.
- H+ + phosphoribosylformiminoaicar-phosphate -> phosphoribulosylformimino-AICAR-phosphate in the cytosol. N-(5'-Phospho-D-ribosylformimino)-5-amino-1- (5''-phospho-D-ribosyl)-4-imidazolecarboxamide ketol-isomerase (EC 5.3.1.16), no gene assigned.
- L-Glutamine + phosphoribulosylformimino-AICAR-phosphate -> L-Glutamate + 2 H+ + D-erythro-imidazol-glycerol-phosphate + AICAR in the cytosol. Imidazole-glycerol-3-phosphate synthase (EC 2.4.2.-, 4.1.3.-, 4.3.2.10), no gene assigned.
- L-Glutamate + imidazole acetol-phosphate -> 2-Oxoglutarate + L-histidinol-phosphate in the cytosol. 5-Amino-2-oxopentanoate:2-oxoglutarate aminotransferase (EC 2.6.1.9), no gene assigned.
- H2O + L-histidinol-phosphate -> Phosphate + L-Histidinol in the cytosol. L-Histidinol-phosphate phosphohydrolase (EC 3.1.3.15), no gene assigned.
- H2O + 2 NAD + L-Histidinol -> 2 NADH + 3 H+ + L-Histidine in the cytosol. L-Histidinol:NAD+ oxidoreductase (EC 1.1.1.23), no gene assigned.
- D-erythro-imidazol-glycerol-phosphate -> H2O + imidazole acetol-phosphate in the cytosol. D-erythro-1-(Imidazol-4-yl)glycerol 3-phosphate hydro-lyase (EC 4.2.1.19), no gene assigned.

Subsystem: Histidine metabolism